Organism: Bos taurus
Category: Metabolite Pathway / Metabolic
Propagated by homology from SMP0037046

Description
A triglyceride (TG, triacylglycerol, TAG, or triacylglyceride) is an ester derived from glycerol and three fatty acids. Triglycerides are the main constituents of body fat in humans and other animals, as well as vegetable fat. They are also present in the blood to enable the bidirectional transference of adipose fat and blood glucose from the liver, and are a major component of human skin oils. (Wikipedia) De novo biosynthesis of triglycerides is also known as the phosphatidic acid pathway, and it is mainly associated with the liver and adipose tissue. All membrane-localized enzymes are coloured dark green in the image. First, dihydroxyacetone phosphate (or glycerone phosphate) from glycolysis is used by the cytosolic enzyme glycerol-3-phosphate dehydrogenase [NAD(+)] to synthesize sn-glycerol 3-phosphate. Second, the mitochondrial outer membrane enzyme glycerol-3-phosphate acyltransferase esterifies an acyl-group to the sn-1 position of sn-glycerol 3-phosphate to form 1-acyl-sn-glycerol 3-phosphate (lysophosphatidic acid or LPA). The next three steps are localized to the endoplasmic reticulum membrane. The enzyme 1-acyl-sn-glycerol-3-phosphate acyltransferase converts LPA into phosphatidic acid (1,2-diacyl-sn-glycerol 3-phosphate) by esterifying an acyl-group to the sn-2 position of the glycerol backbone. Next, magnesium-dependent phosphatidate phosphatase catalyzes the conversion of phosphatidic acid into diacylglycerol. Last, the enzyme diacylglycerol O-acyltransferase synthesizes triacylglycerol from diacylglycerol and a fatty acyl-CoA.

Proteins
Glycerol-3-phosphate dehydrogenase [NAD(+)], cytoplasmic (GPD1, Q5EA88)

Metabolites
Coenzyme A; DG(24:0/20:4(8Z,11Z,14Z,17Z)/0:0); Dihomo-γ-Linolenoyl-CoA; Dihydroxyacetone phosphate; Eicosatetraenoyl-CoA; Glycerol 3-phosphate; Hydrogen Ion; LysoPA(24:0/0:0); NAD; NADH; PA(24:0/20:4(8Z,11Z,14Z,17Z)); Phosphate; Tetracosanoyl-CoA  ; TG(24:0/20:4(8Z,11Z,14Z,17Z)/20:3(8Z,11Z,14Z)); Water

Reactions among these elements
1. Dihydroxyacetone phosphate + NADH => Glycerol 3-phosphate + NAD; enzyme: Glycerol-3-phosphate dehydrogenase [NAD(+)], cytoplasmic (GPD1)
2. Tetracosanoyl-CoA   + Glycerol 3-phosphate => Coenzyme A + LysoPA(24:0/0:0); enzyme: Glycerol-3-phosphate acyltransferase (GNPAT)
3. LysoPA(24:0/0:0) + Eicosatetraenoyl-CoA => Coenzyme A + PA(24:0/20:4(8Z,11Z,14Z,17Z)); enzyme: 1-Acyl-sn-glycerol-3-phosphate acyltransferase
4. PA(24:0/20:4(8Z,11Z,14Z,17Z)) + Water => DG(24:0/20:4(8Z,11Z,14Z,17Z)/0:0) + Phosphate; enzyme: Phosphatidate phosphatase
5. DG(24:0/20:4(8Z,11Z,14Z,17Z)/0:0) + Dihomo-γ-Linolenoyl-CoA => TG(24:0/20:4(8Z,11Z,14Z,17Z)/20:3(8Z,11Z,14Z)) + Coenzyme A; enzyme: Diacylglycerol O-acyltransferase

References
PMID 16305752, PMID 16276094, PMID 11860120, PMID 19393038, PMID 11827942, PMID 12077321

Pathway: De Novo Triacylglycerol Biosynthesis TG(24:0/20:4(8Z,11Z,14Z,17Z)/20:3(8Z,11Z,14Z)) (SMP0161928)